One subsystem of AGORA2 Enterococcus faecium VRE 108, a genome-scale metabolic model of Enterococcus faecium VRE 108, version 2.01: 11 reactions and 17 genes.

1. S-adenosylhomocysteine nucleosidase reversible, EC 3.2.2.9
   S-Adenosyl-L-homocysteine + H2O ⇌ Adenine + S-Ribosyl-L-homocysteine  (cytosol)
   Genes: SM5_RS16570 and SM5_RS16570

2. S-ribosylhomocysteine cleavage enzyme, EC 4.4.1.21
   S-Ribosyl-L-homocysteine → 4,5-dihydroxy-2,3-pentanedione + L-homocysteine  (cytosol)
   Genes: SM5_RS16225

3. Cystathionine Beta-Synthase, EC 4.2.1.22
   L-homocysteine + L-serine → L-cystathionine + H2O  (cytosol)
   Genes: 1157472.3.1950_5.peg or 1157472.3.428_8.peg

4. 5 methyltetrahydropteroyltriglutamate homocysteine S methyltransferase, EC 2.1.1.14
   5 Methyltetrahydropteroyltri L glutamate + L-homocysteine → L-methionine + Tetrahydropteroyltri L glutamate  (cytosol)
   Genes: 1157472.3.1614_20.peg or 1157472.3.678_20.peg

5. Methionine Adenosyltransferase, EC 2.5.1.6
   ATP + H2O + L-methionine → S-Adenosyl-L-methionine + phosphate + Diphosphate  (cytosol)
   Genes: SM5_RS18215

6. L-methionine-S-oxide reductase, reversible, EC 1.8.4.13, 1.8.4.14
   L-Methionine Sulfoxide + Reduced thioredoxin ⇌ H2O + L-methionine + Oxidized thioredoxin  (cytosol)
   Genes: SM5_RS06020 or SM5_RS11820 or SM5_RS05100

7. cysteine synthase (Thiosulfate), EC 2.5.1.47
   O-Acetyl-L-serine + Reduced thioredoxin + thiosulfate(2-) ⇌ Acetate + L-cysteine + H+ + Sulfite + Oxidized thioredoxin  (cytosol)
   Genes: SM5_RS10935

8. Cysteine Desulfhydrase, EC 4.4.1.1
   L-cysteine + H2O → Hydrogen sulfide + Ammonium + Pyruvate  (cytosol)
   Genes: SM5_RS17930

9. cysteine synthase, EC 2.5.1.47
   O-Acetyl-L-serine + Hydrogen sulfide → Acetate + L-cysteine + H+  (cytosol)
   Genes: 1157472.3.1950_5.peg or 1157472.3.428_8.peg

10. Serine acetyltransferase (EC 2.3.1.30)
   Acetyl-CoA + L-serine → O-Acetyl-L-serine + CoA  (cytosol)
   Genes: 1157472.3.1009_2.peg or 1157472.3.1029_1.peg or 1157472.3.435_3.peg

11. L-Serine Ammonia-Lyase Ec:4.3.1.17
   L-serine → Ammonium + Pyruvate  (cytosol)
   Genes: SM5_RS15460 and SM5_RS15455

Genes: SM5_RS16570, SM5_RS17930, 1157472.3.1950_5.peg, 1157472.3.428_8.peg, SM5_RS10935, SM5_RS18215, SM5_RS06020, SM5_RS11820, SM5_RS05100, 1157472.3.1614_20.peg, 1157472.3.678_20.peg, SM5_RS16225, 1157472.3.1009_2.peg, 1157472.3.1029_1.peg, 1157472.3.435_3.peg, SM5_RS15460, SM5_RS15455

Subsystem: Methionine and cysteine metabolism